Path2Models BMID000000140465: C5-Branched dibasic acid metabolism
Organism: Aggregatibacter aphrophilus (strain NJ8700)
5 reactions and 9 genes.
The model assigns no subsystems; reactions are grouped by the KEGG pathway of their KEGG reaction, so a group may be only a fragment of its pathway. Arrows are two-way because the pipeline did not curate directions.

1. R03898 (MNXR15483_i), EC 4.2.1.35
   H2O + citraconate(2-) <-> D-erythro-3-methylmalate(2-)  (intracellular)
   Genes: NT05HA_1566 or NT05HA_1567
   KEGG R03898

2. (2R,3S)-3-methylmalate:NAD+ oxidoreductase (MNXR14719_i), EC 1.1.1.85, 1.1.1.n5
   NADH(2-) + CO(2) + 2-oxobutanoate <-> D-erythro-3-methylmalate(2-) + NAD(+)  (intracellular)
   Genes: NT05HA_1565
   KEGG R00994

3. (R)-2-Methylmalate hydro-lyase (MNXR7636_i), EC 4.2.1.35
   H2O + citraconate(2-) <-> D-citramalate(2-)  (intracellular)
   Genes: NT05HA_1566 or NT05HA_1567
   KEGG R03896

4. pyruvate:pyruvate acetaldehydetransferase (decarboxylating) (MNXR392_i), EC 2.2.1.6, 4.1.3.18
   H(+) + 2 pyruvate <-> CO(2) + 2-acetyllactate  (intracellular)
   Genes: NT05HA_1730 or NT05HA_1731 or MetaCyc_GHVL_1690_MONOMER or MetaCyc_GHVL_1691_MONOMER
   KEGG R00006, R00226

5. Itaconate:CoA ligase (ADP-forming) (MNXR3139_i), EC 6.2.1.5
   CoA + itaconate(2-) + ATP <-> itaconyl-CoA(5-) + ADP + phosphate  (intracellular)
   Genes: NT05HA_0440 or NT05HA_0441
   KEGG R02404